Ruminococcus gnavus ATCC 29149 (cgj-tang/MAMBO_MCMC_run): Folate Metabolism
Organism: Mediterraneibacter gnavus ATCC 29149
10 reactions and 8 genes.
The model file names no subsystems; reactions are grouped by the subsystem or pathway that their identifiers have in BiGG, VMH, KEGG or MetaCyc, so a group may be only a fragment of its pathway.

reaction | equation | compartment | EC | gene rule | PMID
DAPMDH: Meso-diaminopimelate D-dehydrogenase | meso-2,6-Diaminoheptanedioate + H2O + NADP+ <-> H+ + L-2-Amino-6-oxopimelate + NADPH + Ammonium | cytosol | 1.4.1.16 | 411470.6.peg.2259 | -
DHFOR2: dihydrofolate reductase | 7,8-Dihydrofolate + NADP+ <-> Folate + NADPH | cytosol | 1.5.1.3 | 0000000.0.peg.2946 | -
FPGS_tm: TetrahydrofolateL-glutamate gamma-ligase (ADP-forming) | ATP + L-glutamate(1-) + 5,6,7,8-Tetrahydrofolate -> ADP + H+ + phosphate + Tetrahydrofolyl-[Glu](2) | cytosol | 6.3.2.17 | 0000000.0.peg.936 | -
FTHFCL: 5-formethyltetrahydrofolate cyclo-ligase | 5-formyltetrahydrofolate(2-) + ATP -> ADP + 5,10-Methenyltetrahydrofolate + phosphate | cytosol | 6.3.3.2 | 0000000.0.peg.1640 | -
MTHFC: methenyltetrahydrofolate cyclohydrolase | H2O + 5,10-Methenyltetrahydrofolate <-> 10-Formyltetrahydrofolate + H+ | cytosol | 3.5.4.9 | 0000000.0.peg.16 or (0000000.0.peg.474 and 0000000.0.peg.475) | -
FPGS7: folylpolyglutamate synthetase (10fthf) | 10-Formyltetrahydrofolate + ATP + 4 L-glutamate(1-) -> 10-formyltetrahydrofolate-[Glu](5) + ADP + 3 H2O + H+ + phosphate | cytosol | 6.3.2.17 | 0000000.0.peg.936 | -
MTHFD: methylenetetrahydrofolate dehydrogenase (NADP) | 5,10-Methylenetetrahydrofolate + NADP+ <-> 5,10-Methenyltetrahydrofolate + NADPH | cytosol | 1.5.1.5 | 0000000.0.peg.16 or 0000000.0.peg.474 | -
FTHFL: Formate-tetrahydrofolate ligase | ATP + Formate + 5,6,7,8-Tetrahydrofolate -> 10-Formyltetrahydrofolate + ADP + phosphate | cytosol | 6.3.2.17 | 0000000.0.peg.475 | -
METFR: methylenetetrahydrofolate reductase NADPH2 | 5-Methyltetrahydrofolate + NADP+ <-> 2 H+ + 5,10-Methylenetetrahydrofolate + NADPH | cytosol | 1.5.1.20 | 0000000.0.peg.225 | -
r0792: 5-methyltetrahydrofolate:NAD+ oxidoreductase One carbon pool by folate / Methane metabolism EC:1.5.1.20 | 5-Methyltetrahydrofolate + NAD+ <-> 2 H+ + 5,10-Methylenetetrahydrofolate + NADH | cytosol | 1.5.1.20 | 0000000.0.peg.225 | -